One subsystem of iCN718 strain model 470.2668, a genome-scale metabolic model of Acinetobacter baumannii strain 470.2668: 3 reactions and 1 gene.

reaction | equation | compartment | EC | gene rule | PMID
L-alanine transport via ABC system | L-Alanine [extracellular space] + ATP C10H12N5O13P3 [cytosol] + H2O [cytosol] => ADP C10H12N5O10P2 [cytosol] + L-Alanine [cytosol] + H+ [cytosol] + Phosphate [cytosol] | several | - | - | -
L alanine reversible transport via proton symport | L-Alanine [extracellular space] + H+ [extracellular space] => L-Alanine [cytosol] + H+ [cytosol] | several | - | - | -
Alanine-Sodium symporter | L-Alanine [extracellular space] + Sodium [extracellular space] => L-Alanine [cytosol] + Sodium [cytosol] | several | - | ABAYE0689 | -

Subsystem: ALA transport